One subsystem of AGORA2 Escherichia coli KTE190, a genome-scale metabolic model of Escherichia coli KTE190, version 2.01: 3 reactions and 8 genes.

reaction | equation | compartment | EC | gene rule | PMID
Superoxide Dismutase | 2 H+ + 2 superoxide → Hydrogen peroxide + O2 | cytosol | 1.15.1.1 | A13Q_RS01370 or (WP_000007283.1 or A13Q_RS12965) or A13Q_RS13015 or WP_001296937.1 | -
hydrogen peroxide reductase (thioredoxin) | Hydrogen peroxide + Reduced thioredoxin → 2 H2O + Oxidized thioredoxin | cytosol | 1.11.1.7 | A13Q_RS02010 | -
Hydrogen-Peroxide:Hydrogen-Peroxide Oxidoreductase Ec:1.11.1.6 | 2 Hydrogen peroxide → 2 H2O + O2 | cytosol | 1.11.1.6 | (A13Q_RS12590 or A13Q_RS01190) or (A13Q_RS12590 or A13Q_RS01190) | -

Subsystem: ROS detoxification